One subsystem of 1048264.3 (emmamglass/PATHGENN), a genome-scale metabolic model of Streptococcus pyogenes HKU QMH11M0907901: 7 reactions and 8 genes.
The model file names no subsystems; reactions are grouped by the subsystem or pathway that their identifiers have in BiGG, VMH, KEGG or MetaCyc, so a group may be only a fragment of its pathway.
The model names genes by KEGG entries, such as spj:MGAS2096_Spy0257. These are probably homologs, not this organism's own genes.

1. Undecaprenyl-diphosphate phosphohydrolase, EC 3.6.1.27
   Bactoprenyl diphosphate + H2O -> Phosphate + 2 H+ + Undecaprenylphosphate  (cytosol)
   Genes: spj:MGAS2096_Spy0257 or sph:MGAS10270_Spy0309

2. Udpmurac(Oyl-L-Ala-D-Gamma-Glu-L-Lys-D-Ala-D-Ala):Undecaprenyl-Phosphate Phospho-N-Acetylmuramoyl-Pentapeptide-Transferase, EC 2.7.8.13
   Undecaprenylphosphate + UDPMurAc(oyl-L-Ala-D-gamma-Glu-L-Lys-D-Ala-D-Ala) <-> MurAc(oyl-L-Ala-D-gamma-Glu-L-Lys-D-Ala-D-Ala)-diphospho- undecaprenol + UMP  (cytosol)
   Genes: spy:SPy_1662

3. Udp-N-Acetylmuramoyl-L-Alanyl-Gamma-D-Glutamyl-Meso-2,6-Diaminopimeloyl-D-Alanyl-D-Alanine:Undecaprenyl-Phosphate Phospho-N-Acetylmuramoyl-Pentapeptide-Transferase, EC 2.7.8.13
   Undecaprenylphosphate + UDP-N-acetylmuramoyl-L-alanyl-D-glutamyl-6-carboxy-L-lysyl-D-alanyl- D-alanine <-> Undecaprenyl-diphospho-N-acetylmuramoyl-L-alanyl-D-glutamyl-meso-2-6-diaminopimeloyl-D-alanyl-D-alanine + UMP  (cytosol)
   Genes: spy:SPy_1662

4. Udp-N-Acetyl-D-Glucosamine:Undecaprenyl-Diphospho-N-Acetylmuramoyl-L-Alanyl-Gamma-D-Glutamyl-Meso-2,6-Diaminopimeloyl-D-Alanyl-D-Alanine 4-Beta-N-Acetylglucosaminlytransferase, EC 2.4.1.227
   Undecaprenyl-diphospho-N-acetylmuramoyl-L-alanyl-D-glutamyl-meso-2-6-diaminopimeloyl-D-alanyl-D-alanine + UDP-N-acetylglucosamine <-> Undecaprenyl-diphospho-N-acetylmuramoyl--N-acetylglucosamine-L-ala-D-glu-meso-2-6-diaminopimeloyl-D-ala-D-ala + UDP  (cytosol)
   Genes: spj:MGAS2096_Spy1271

5. Udp-N-Acetyl-D-Glucosamine:N-Acetyl-Alpha-D-Muramyl(Oyl-L-Ala-Gamma-D-Glu-L-Lys-D-Ala-D-Ala)-Diphosphoundecaprenol 4-Beta-N-Acetylglucosaminlytransferase, EC 2.4.1.227
   UDP-N-acetylglucosamine + MurAc(oyl-L-Ala-D-gamma-Glu-L-Lys-D-Ala-D-Ala)-diphospho- undecaprenol <-> Undecaprenyl-diphospho-N-acetylmuramoyl-(N-acetylglucosamine)-L-alanyl-gamma-D-glutamyl-L-lysyl-D-alanyl-D-alanine + UDP  (cytosol)
   Genes: spj:MGAS2096_Spy1271

6. Udp-N-Acetylmuramoyl-L-Alanyl-D-Glutamate:L-Lysine Gamma-Ligase (Adp-Forming), EC 6.3.2.7
   L-Lysine + ATP + UDP-N-acetylmuramoyl-L-alanyl-D-glutamate -> UDP-N-acetylmuramoyl-L-alanyl-D-glutamyl-L-lysine + ADP + Phosphate + H+  (cytosol)
   Genes: spm:spyM18_0440

7. Udp-N-Acetylmuramoyl-L-Alanyl-D-Glutamyl-L-Lysine:Alanyl-D-Alanine Ligase (Adp-Forming), EC 6.3.2.10
   UDP-N-acetylmuramoyl-L-alanyl-D-glutamyl-L-lysine + ATP + Ala-Ala <-> UDP-N-acetylmuramoyl-L-alanyl-D-glutamyl-L-lysyl-D-alanyl-D-alanine + ADP + Phosphate + H+  (cytosol)
   Genes: halk:CUU95_12670 or spj:MGAS2096_Spy1228 or slac:SKTS_14590

Subsystem: Peptidoglycan biosynthesis